ecHuman-integrated (HanhanXioyoge/ECOMAP): Transport (part 12 of 39)
Organism: Homo sapiens
8982 reactions and 651 genes.
The model file names no subsystems; reactions are grouped by the subsystem or pathway that their identifiers have in BiGG, VMH, KEGG or MetaCyc, so a group may be only a fragment of its pathway.

2443. MAR06307_EXP_2
   arginine [mitochondria] + H+ [inner mitochondria] + ornithine [cytosol] → arginine [cytosol] + H+ [mitochondria] + ornithine [mitochondria]
   Genes: SLC25A2

2444. MAR06310
   arginine [cytosol] + H+ [inner mitochondria] + histidine [mitochondria] → arginine [mitochondria] + H+ [mitochondria] + histidine [cytosol]
   Genes: SLC25A2

2445. MAR06309
   arginine [mitochondria] + H+ [cytosol] + histidine [cytosol] → arginine [cytosol] + H+ [mitochondria] + histidine [mitochondria]
   Genes: SLC25A2

2446. MAR06312
   arginine [cytosol] + citrulline [mitochondria] + H+ [inner mitochondria] → arginine [mitochondria] + citrulline [cytosol] + H+ [mitochondria]
   Genes: SLC25A2

2447. MAR06311
   arginine [mitochondria] + citrulline [cytosol] + H+ [cytosol] → arginine [cytosol] + citrulline [mitochondria] + H+ [mitochondria]
   Genes: SLC25A2

2448. MAR06323_EXP_1
   arginine [cytosol] + H+ [inner mitochondria] → arginine [mitochondria] + H+ [mitochondria]
   Genes: SLC25A15

2449. MAR06323_EXP_2
   arginine [cytosol] + H+ [inner mitochondria] → arginine [mitochondria] + H+ [mitochondria]
   Genes: SLC25A2

2450. Transport of Alanine by Y+Lat1 Or Y+Lat2 with Symporter of H
   alanine [extracellular] + arginine [cytosol] + H+ [extracellular] → alanine [cytosol] + arginine [extracellular] + H+ [cytosol]
   Genes: SLC7A6 and SLC3A2

2451. Arginine Transport by B0At3
   arginine [extracellular] + chloride [extracellular] + Na+ [extracellular] → arginine [cytosol] + chloride [cytosol] + Na+ [cytosol]
   Genes: CLTRN and SLC6A18

2452. Transport of Alanine by Y+Lat1 Or Y+Lat2 with Symporter of H
   alanine [extracellular] + arginine [cytosol] + H+ [extracellular] → alanine [cytosol] + arginine [extracellular] + H+ [cytosol]
   Genes: SLC7A7 and SLC3A2

2453. Putrescine Export via Putrescine/Arginine Antiporter, EC 3.6.3.44
   arginine [extracellular] + putrescine [cytosol] → arginine [cytosol] + putrescine [extracellular]
   Genes: SLC7A7 and SLC3A2

2454. Transport of Glutamine by Y+Lat1 Or Y+Lat2 with Symporter of H
   arginine [cytosol] + glutamine [extracellular] + H+ [extracellular] → arginine [extracellular] + glutamine [cytosol] + H+ [cytosol]
   Genes: SLC7A6 and SLC3A2

2455. Transport by Y+Lat-2 into Extracellular Space
   arginine [extracellular] + N1-acetylspermidine [cytosol] → arginine [cytosol] + N1-acetylspermidine [extracellular]
   Genes: SLC7A6 and SLC3A2

2456. Transport of Glutamine by Y+Lat1 Or Y+Lat2 with Symporter of H
   arginine [cytosol] + glutamine [extracellular] + H+ [extracellular] → arginine [extracellular] + glutamine [cytosol] + H+ [cytosol]
   Genes: SLC7A7 and SLC3A2

2457. MAR05493
   glutamine [cytosol] + leucine [extracellular] → glutamine [extracellular] + leucine [cytosol]
   Genes: SLC7A5

2458. (reversible)
   glutamine [extracellular] + methionine [cytosol] → glutamine [cytosol] + methionine [extracellular]
   Genes: SLC7A5

2459. MAR05494
   glutamine [cytosol] + proline [extracellular] → glutamine [extracellular] + proline [cytosol]
   Genes: SLC7A5

2460. (reversible)
   glutamine [extracellular] + tryptophan [cytosol] → glutamine [cytosol] + tryptophan [extracellular]
   Genes: SLC7A5

2461. MAR05496
   glutamine [cytosol] + valine [extracellular] → glutamine [extracellular] + valine [cytosol]
   Genes: SLC7A5

2462. (reversible)
   glutamine [extracellular] + phenylalanine [cytosol] → glutamine [cytosol] + phenylalanine [extracellular]
   Genes: SLC7A5

2463. MAR05497_EXP_1
   glutamine [cytosol] + threonine [extracellular] → glutamine [extracellular] + threonine [cytosol]
   Genes: SLC7A5

2464. (reversible)
   glutamine [extracellular] + tyrosine [cytosol] → glutamine [cytosol] + tyrosine [extracellular]
   Genes: SLC7A5

2465. MAR05497_EXP_2
   glutamine [cytosol] + threonine [extracellular] → glutamine [extracellular] + threonine [cytosol]
   Genes: SLC7A10

2466. (reversible)
   glutamine [extracellular] + leucine [cytosol] → glutamine [cytosol] + leucine [extracellular]
   Genes: SLC7A5

2467. MAR05497_EXP_3
   glutamine [cytosol] + threonine [extracellular] → glutamine [extracellular] + threonine [cytosol]
   Genes: SLC3A2

2468. (reversible)
   glutamine [extracellular] + proline [cytosol] → glutamine [cytosol] + proline [extracellular]
   Genes: SLC7A5

2469. MAR05498
   glutamine [cytosol] + homoserine [extracellular] → glutamine [extracellular] + homoserine [cytosol]
   Genes: SLC7A5

2470. (reversible)
   glutamine [extracellular] + valine [cytosol] → glutamine [cytosol] + valine [extracellular]
   Genes: SLC7A5

2471. MAR05499
   glutamine [cytosol] + isoleucine [extracellular] → glutamine [extracellular] + isoleucine [cytosol]
   Genes: SLC7A5

2472. (reversible)
   glutamine [extracellular] + threonine [cytosol] → glutamine [cytosol] + threonine [extracellular]
   Genes: SLC7A5

2473. MAR05588_EXP_1
   glutamine [cytosol] + glycine [extracellular] + Na+ [extracellular] → glutamine [extracellular] + glycine [cytosol] + Na+ [cytosol]
   Genes: SLC7A6

2474. (reversible)
   glutamine [extracellular] + threonine [cytosol] → glutamine [cytosol] + threonine [extracellular]
   Genes: SLC7A10

2475. MAR05588_EXP_2
   glutamine [cytosol] + glycine [extracellular] + Na+ [extracellular] → glutamine [extracellular] + glycine [cytosol] + Na+ [cytosol]
   Genes: SLC7A5

2476. (reversible)
   glutamine [extracellular] + threonine [cytosol] → glutamine [cytosol] + threonine [extracellular]
   Genes: SLC3A2

2477. MAR05634_EXP_1
   glutamine [cytosol] + Na+ [extracellular] + serine [extracellular] → glutamine [extracellular] + Na+ [cytosol] + serine [cytosol]
   Genes: SLC7A6

2478. (reversible)
   glutamine [extracellular] + homoserine [cytosol] → glutamine [cytosol] + homoserine [extracellular]
   Genes: SLC7A5

2479. MAR05634_EXP_2
   glutamine [cytosol] + Na+ [extracellular] + serine [extracellular] → glutamine [extracellular] + Na+ [cytosol] + serine [cytosol]
   Genes: SLC1A5

2480. (reversible)
   glutamine [extracellular] + isoleucine [cytosol] → glutamine [cytosol] + isoleucine [extracellular]
   Genes: SLC7A5

2481. MAR05649_EXP_1
   glutamine [cytosol] + methionine [extracellular] + Na+ [extracellular] → glutamine [extracellular] + methionine [cytosol] + Na+ [cytosol]
   Genes: SLC7A6

2482. MAR05617_EXP_1
   glutamine [extracellular] + glycine [cytosol] + Na+ [extracellular] → glutamine [cytosol] + glycine [extracellular] + Na+ [cytosol]
   Genes: SLC7A6

2483. MAR05649_EXP_2
   glutamine [cytosol] + methionine [extracellular] + Na+ [extracellular] → glutamine [extracellular] + methionine [cytosol] + Na+ [cytosol]
   Genes: SLC7A5

2484. MAR05617_EXP_2
   glutamine [extracellular] + glycine [cytosol] + Na+ [extracellular] → glutamine [cytosol] + glycine [extracellular] + Na+ [cytosol]
   Genes: SLC7A5

2485. MAR05664_EXP_1
   glutamine [cytosol] + Na+ [extracellular] + tryptophan [extracellular] → glutamine [extracellular] + Na+ [cytosol] + tryptophan [cytosol]
   Genes: SLC7A6

2486. MAR05619_EXP_1
   glutamine [extracellular] + Na+ [extracellular] + serine [cytosol] → glutamine [cytosol] + Na+ [cytosol] + serine [extracellular]
   Genes: SLC7A6

2487. MAR05664_EXP_2
   glutamine [cytosol] + Na+ [extracellular] + tryptophan [extracellular] → glutamine [extracellular] + Na+ [cytosol] + tryptophan [cytosol]
   Genes: SLC7A5

2488. MAR05619_EXP_2
   glutamine [extracellular] + Na+ [extracellular] + serine [cytosol] → glutamine [cytosol] + Na+ [cytosol] + serine [extracellular]
   Genes: SLC1A5

2489. MAR05679
   glutamine [cytosol] + Na+ [extracellular] + phenylalanine [extracellular] → glutamine [extracellular] + Na+ [cytosol] + phenylalanine [cytosol]
   Genes: SLC7A6

2490. MAR05620_EXP_1
   glutamine [extracellular] + methionine [cytosol] + Na+ [extracellular] → glutamine [cytosol] + methionine [extracellular] + Na+ [cytosol]
   Genes: SLC7A6

2491. MAR05694
   glutamine [cytosol] + Na+ [extracellular] + tyrosine [extracellular] → glutamine [extracellular] + Na+ [cytosol] + tyrosine [cytosol]
   Genes: SLC7A6

2492. MAR05620_EXP_2
   glutamine [extracellular] + methionine [cytosol] + Na+ [extracellular] → glutamine [cytosol] + methionine [extracellular] + Na+ [cytosol]
   Genes: SLC7A5

2493. MAR05709_EXP_1
   cysteine [extracellular] + glutamine [cytosol] + Na+ [extracellular] → cysteine [cytosol] + glutamine [extracellular] + Na+ [cytosol]
   Genes: SLC7A6

2494. MAR05553
   cysteine [cytosol] + valine [extracellular] → cysteine [extracellular] + valine [cytosol]
   Genes: SLC7A5

2495. (reversible)
   cysteine [extracellular] + proline [cytosol] → cysteine [cytosol] + proline [extracellular]
   Genes: SLC7A5

2496. MAR05554
   cysteine [cytosol] + threonine [extracellular] → cysteine [extracellular] + threonine [cytosol]
   Genes: SLC7A5

2497. (reversible)
   cysteine [extracellular] + valine [cytosol] → cysteine [cytosol] + valine [extracellular]
   Genes: SLC7A5

2498. MAR05555
   cysteine [cytosol] + homoserine [extracellular] → cysteine [extracellular] + homoserine [cytosol]
   Genes: SLC7A5

2499. (reversible)
   cysteine [extracellular] + threonine [cytosol] → cysteine [cytosol] + threonine [extracellular]
   Genes: SLC7A5

2500. MAR05556
   cysteine [cytosol] + isoleucine [extracellular] → cysteine [extracellular] + isoleucine [cytosol]
   Genes: SLC7A5

2501. (reversible)
   cysteine [extracellular] + homoserine [cytosol] → cysteine [cytosol] + homoserine [extracellular]
   Genes: SLC7A5

2502. MAR05594_EXP_1
   cysteine [cytosol] + glycine [extracellular] + Na+ [extracellular] → cysteine [extracellular] + glycine [cytosol] + Na+ [cytosol]
   Genes: SLC7A6

2503. (reversible)
   cysteine [extracellular] + isoleucine [cytosol] → cysteine [cytosol] + isoleucine [extracellular]
   Genes: SLC7A5

2504. MAR05594_EXP_2
   cysteine [cytosol] + glycine [extracellular] + Na+ [extracellular] → cysteine [extracellular] + glycine [cytosol] + Na+ [cytosol]
   Genes: SLC7A5

2505. MAR05707
   cysteine [extracellular] + glycine [cytosol] + Na+ [extracellular] → cysteine [cytosol] + glycine [extracellular] + Na+ [cytosol]
   Genes: SLC7A6

2506. MAR05624_EXP_1
   cysteine [cytosol] + glutamine [extracellular] + Na+ [extracellular] → cysteine [extracellular] + glutamine [cytosol] + Na+ [cytosol]
   Genes: SLC7A6

2507. MAR05709_EXP_2
   cysteine [extracellular] + glutamine [cytosol] + Na+ [extracellular] → cysteine [cytosol] + glutamine [extracellular] + Na+ [cytosol]
   Genes: SLC1A5

2508. MAR05624_EXP_2
   cysteine [cytosol] + glutamine [extracellular] + Na+ [extracellular] → cysteine [extracellular] + glutamine [cytosol] + Na+ [cytosol]
   Genes: SLC1A5

2509. MAR05709_EXP_3
   cysteine [extracellular] + glutamine [cytosol] + Na+ [extracellular] → cysteine [cytosol] + glutamine [extracellular] + Na+ [cytosol]
   Genes: SLC1A4

2510. MAR05639_EXP_1
   cysteine [cytosol] + Na+ [extracellular] + serine [extracellular] → cysteine [extracellular] + Na+ [cytosol] + serine [cytosol]
   Genes: SLC7A6

2511. MAR05710_EXP_1
   cysteine [extracellular] + Na+ [extracellular] + serine [cytosol] → cysteine [cytosol] + Na+ [cytosol] + serine [extracellular]
   Genes: SLC7A6

2512. MAR05639_EXP_2
   cysteine [cytosol] + Na+ [extracellular] + serine [extracellular] → cysteine [extracellular] + Na+ [cytosol] + serine [cytosol]
   Genes: SLC1A5

2513. MAR05710_EXP_2
   cysteine [extracellular] + Na+ [extracellular] + serine [cytosol] → cysteine [cytosol] + Na+ [cytosol] + serine [extracellular]
   Genes: SLC1A5

2514. MAR05639_EXP_3
   cysteine [cytosol] + Na+ [extracellular] + serine [extracellular] → cysteine [extracellular] + Na+ [cytosol] + serine [cytosol]
   Genes: SLC1A4

2515. MAR05710_EXP_3
   cysteine [extracellular] + Na+ [extracellular] + serine [cytosol] → cysteine [cytosol] + Na+ [cytosol] + serine [extracellular]
   Genes: SLC1A4

2516. MAR05654_EXP_1
   cysteine [cytosol] + methionine [extracellular] + Na+ [extracellular] → cysteine [extracellular] + methionine [cytosol] + Na+ [cytosol]
   Genes: SLC7A6

2517. MAR05711
   cysteine [extracellular] + methionine [cytosol] + Na+ [extracellular] → cysteine [cytosol] + methionine [extracellular] + Na+ [cytosol]
   Genes: SLC7A6

2518. MAR05654_EXP_2
   cysteine [cytosol] + methionine [extracellular] + Na+ [extracellular] → cysteine [extracellular] + methionine [cytosol] + Na+ [cytosol]
   Genes: SLC7A5

2519. MAR05712
   cysteine [extracellular] + Na+ [extracellular] + tryptophan [cytosol] → cysteine [cytosol] + Na+ [cytosol] + tryptophan [extracellular]
   Genes: SLC7A6

2520. MAR05669_EXP_1
   cysteine [cytosol] + Na+ [extracellular] + tryptophan [extracellular] → cysteine [extracellular] + Na+ [cytosol] + tryptophan [cytosol]
   Genes: SLC7A6

2521. MAR05713
   cysteine [extracellular] + Na+ [extracellular] + phenylalanine [cytosol] → cysteine [cytosol] + Na+ [cytosol] + phenylalanine [extracellular]
   Genes: SLC7A6

2522. MAR05669_EXP_2
   cysteine [cytosol] + Na+ [extracellular] + tryptophan [extracellular] → cysteine [extracellular] + Na+ [cytosol] + tryptophan [cytosol]
   Genes: SLC7A5

2523. MAR05714
   cysteine [extracellular] + Na+ [extracellular] + tyrosine [cytosol] → cysteine [cytosol] + Na+ [cytosol] + tyrosine [extracellular]
   Genes: SLC7A6

2524. MAR05684
   cysteine [cytosol] + Na+ [extracellular] + phenylalanine [extracellular] → cysteine [extracellular] + Na+ [cytosol] + phenylalanine [cytosol]
   Genes: SLC7A6

2525. MAR05715
   cysteine [extracellular] + leucine [cytosol] + Na+ [extracellular] → cysteine [cytosol] + leucine [extracellular] + Na+ [cytosol]
   Genes: SLC7A6

2526. MAR05699
   cysteine [cytosol] + Na+ [extracellular] + tyrosine [extracellular] → cysteine [extracellular] + Na+ [cytosol] + tyrosine [cytosol]
   Genes: SLC7A6

2527. MAR05716
   cysteine [extracellular] + Na+ [extracellular] + proline [cytosol] → cysteine [cytosol] + Na+ [cytosol] + proline [extracellular]
   Genes: SLC7A6

2528. MAR05730
   cysteine [cytosol] + leucine [extracellular] + Na+ [extracellular] → cysteine [extracellular] + leucine [cytosol] + Na+ [cytosol]
   Genes: SLC7A6

2529. MAR05718
   cysteine [extracellular] + Na+ [extracellular] + valine [cytosol] → cysteine [cytosol] + Na+ [cytosol] + valine [extracellular]
   Genes: SLC7A6

2530. MAR05745
   cysteine [cytosol] + Na+ [extracellular] + proline [extracellular] → cysteine [extracellular] + Na+ [cytosol] + proline [cytosol]
   Genes: SLC7A6

2531. MAR05719_EXP_1
   cysteine [extracellular] + Na+ [extracellular] + threonine [cytosol] → cysteine [cytosol] + Na+ [cytosol] + threonine [extracellular]
   Genes: SLC7A6

2532. MAR05775
   cysteine [cytosol] + Na+ [extracellular] + valine [extracellular] → cysteine [extracellular] + Na+ [cytosol] + valine [cytosol]
   Genes: SLC7A6

2533. MAR05719_EXP_2
   cysteine [extracellular] + Na+ [extracellular] + threonine [cytosol] → cysteine [cytosol] + Na+ [cytosol] + threonine [extracellular]
   Genes: SLC1A5

2534. MAR05790_EXP_1
   cysteine [cytosol] + Na+ [extracellular] + threonine [extracellular] → cysteine [extracellular] + Na+ [cytosol] + threonine [cytosol]
   Genes: SLC7A6

2535. MAR05719_EXP_3
   cysteine [extracellular] + Na+ [extracellular] + threonine [cytosol] → cysteine [cytosol] + Na+ [cytosol] + threonine [extracellular]
   Genes: SLC1A4

2536. MAR05790_EXP_2
   cysteine [cytosol] + Na+ [extracellular] + threonine [extracellular] → cysteine [extracellular] + Na+ [cytosol] + threonine [cytosol]
   Genes: SLC1A5

2537. MAR05719_EXP_4
   cysteine [extracellular] + Na+ [extracellular] + threonine [cytosol] → cysteine [cytosol] + Na+ [cytosol] + threonine [extracellular]
   Genes: SLC7A11

2538. MAR05790_EXP_3
   cysteine [cytosol] + Na+ [extracellular] + threonine [extracellular] → cysteine [extracellular] + Na+ [cytosol] + threonine [cytosol]
   Genes: SLC1A4

2539. MAR05720
   cysteine [extracellular] + homoserine [cytosol] + Na+ [extracellular] → cysteine [cytosol] + homoserine [extracellular] + Na+ [cytosol]
   Genes: SLC7A6

2540. MAR05805
   cysteine [cytosol] + homoserine [extracellular] + Na+ [extracellular] → cysteine [extracellular] + homoserine [cytosol] + Na+ [cytosol]
   Genes: SLC7A6

2541. MAR05721
   cysteine [extracellular] + isoleucine [cytosol] + Na+ [extracellular] → cysteine [cytosol] + isoleucine [extracellular] + Na+ [cytosol]
   Genes: SLC7A6

2542. MAR05820
   cysteine [cytosol] + isoleucine [extracellular] + Na+ [extracellular] → cysteine [extracellular] + isoleucine [cytosol] + Na+ [cytosol]
   Genes: SLC7A6

2543. MAR05867
   cysteine [extracellular] + lysine [cytosol] + Na+ [extracellular] → cysteine [cytosol] + lysine [extracellular] + Na+ [cytosol]
   Genes: SLC7A6

2544. MAR05915
   cysteine [cytosol] + lysine [extracellular] → cysteine [extracellular] + lysine [cytosol]
   Genes: SLC7A9 and SLC7A6 and SLC3A1

2545. MAR05869
   cysteine [extracellular] + Na+ [extracellular] + ornithine [cytosol] → cysteine [cytosol] + Na+ [cytosol] + ornithine [extracellular]
   Genes: SLC7A6

2546. MAR05947
   cysteine [cytosol] + ornithine [extracellular] → cysteine [extracellular] + ornithine [cytosol]
   Genes: SLC7A9 and SLC7A6 and SLC3A1

2547. MAR05870
   cysteine [extracellular] + histidine [cytosol] + Na+ [extracellular] → cysteine [cytosol] + histidine [extracellular] + Na+ [cytosol]
   Genes: SLC7A6

2548. MAR05963
   cysteine [cytosol] + histidine [extracellular] → cysteine [extracellular] + histidine [cytosol]
   Genes: SLC7A9 and SLC7A6 and SLC3A1

2549. MAR05871
   citrulline [cytosol] + cysteine [extracellular] + Na+ [extracellular] → citrulline [extracellular] + cysteine [cytosol] + Na+ [cytosol]
   Genes: SLC7A6

2550. Amino Acid-Polyamine-Organocation (Apc) Tcdb:2.A.3.8.15 (reversible)
   citrulline [extracellular] + ornithine [cytosol] → citrulline [cytosol] + ornithine [extracellular]
   Genes: SLC7A9

2551. Citrulline Mitochondrial Transport via Proton Antiport, EC 3.2.1.14
   citrulline [mitochondria] ⇌ citrulline [cytosol]
   Genes: SLC25A15 or SLC25A2

2552. Amino Acid-Polyamine-Organocation (Apc) Tcdb:2.A.3.8.15
   citrulline [cytosol] + ornithine [extracellular] → citrulline [extracellular] + ornithine [cytosol]
   Genes: SLC7A9

2553. MAR04849
   citrulline [cytosol] ⇌ citrulline [extracellular]
   Genes: SLC7A2

2554. MAR04995
   citrulline [extracellular] + H+ [extracellular] + ornithine [cytosol] → citrulline [cytosol] + H+ [cytosol] + ornithine [extracellular]

2555. Mitochondrial Carrier (Mc) Tcdb:2.A.29.19.1
   citrulline [cytosol] + ornithine [mitochondria] → citrulline [mitochondria] + ornithine [cytosol]
   Genes: SLC25A2

2556. MAR06306
   citrulline [mitochondria] + H+ [inner mitochondria] + lysine [cytosol] → citrulline [cytosol] + H+ [mitochondria] + lysine [mitochondria]
   Genes: SLC25A2

2557. MAR05581_EXP_1
   citrulline [cytosol] + lysine [extracellular] → citrulline [extracellular] + lysine [cytosol]
   Genes: SLC7A6

2558. (reversible)
   citrulline [extracellular] + lysine [cytosol] → citrulline [cytosol] + lysine [extracellular]
   Genes: SLC7A6

2559. MAR05581_EXP_2
   citrulline [cytosol] + lysine [extracellular] → citrulline [extracellular] + lysine [cytosol]
   Genes: SLC7A5

2560. (reversible)
   citrulline [extracellular] + lysine [cytosol] → citrulline [cytosol] + lysine [extracellular]
   Genes: SLC7A5

2561. MAR05586_EXP_1
   citrulline [cytosol] + histidine [extracellular] → citrulline [extracellular] + histidine [cytosol]
   Genes: SLC7A6

2562. (reversible)
   citrulline [extracellular] + histidine [cytosol] → citrulline [cytosol] + histidine [extracellular]
   Genes: SLC7A6

2563. MAR05586_EXP_2
   citrulline [cytosol] + histidine [extracellular] → citrulline [extracellular] + histidine [cytosol]
   Genes: SLC7A5

2564. (reversible)
   citrulline [extracellular] + histidine [cytosol] → citrulline [cytosol] + histidine [extracellular]
   Genes: SLC7A5

2565. MAR05831
   citrulline [cytosol] + glycine [extracellular] + Na+ [extracellular] → citrulline [extracellular] + glycine [cytosol] + Na+ [cytosol]
   Genes: SLC7A6

2566. MAR05971
   citrulline [extracellular] + glycine [cytosol] → citrulline [cytosol] + glycine [extracellular]
   Genes: SLC7A9 and SLC7A6 and SLC3A1

2567. MAR05836
   alanine [extracellular] + citrulline [cytosol] + Na+ [extracellular] → alanine [cytosol] + citrulline [extracellular] + Na+ [cytosol]
   Genes: SLC7A6

2568. MAR05973
   citrulline [extracellular] + glutamine [cytosol] → citrulline [cytosol] + glutamine [extracellular]
   Genes: SLC7A9 and SLC7A6 and SLC3A1

2569. MAR05841
   citrulline [cytosol] + glutamine [extracellular] + Na+ [extracellular] → citrulline [extracellular] + glutamine [cytosol] + Na+ [cytosol]
   Genes: SLC7A6

2570. MAR05974
   citrulline [extracellular] + serine [cytosol] → citrulline [cytosol] + serine [extracellular]
   Genes: SLC7A9 and SLC7A6 and SLC3A1

2571. MAR05846
   citrulline [cytosol] + Na+ [extracellular] + serine [extracellular] → citrulline [extracellular] + Na+ [cytosol] + serine [cytosol]
   Genes: SLC7A6

2572. MAR05975
   citrulline [extracellular] + methionine [cytosol] → citrulline [cytosol] + methionine [extracellular]
   Genes: SLC7A9 and SLC7A6 and SLC3A1

2573. MAR05851
   citrulline [cytosol] + methionine [extracellular] + Na+ [extracellular] → citrulline [extracellular] + methionine [cytosol] + Na+ [cytosol]
   Genes: SLC7A6

2574. MAR05976
   citrulline [extracellular] + tryptophan [cytosol] → citrulline [cytosol] + tryptophan [extracellular]
   Genes: SLC7A9 and SLC7A6 and SLC3A1

2575. MAR05856
   citrulline [cytosol] + Na+ [extracellular] + tryptophan [extracellular] → citrulline [extracellular] + Na+ [cytosol] + tryptophan [cytosol]
   Genes: SLC7A6

2576. MAR05977
   citrulline [extracellular] + phenylalanine [cytosol] → citrulline [cytosol] + phenylalanine [extracellular]
   Genes: SLC7A9 and SLC7A6 and SLC3A1

2577. MAR05861
   citrulline [cytosol] + Na+ [extracellular] + phenylalanine [extracellular] → citrulline [extracellular] + Na+ [cytosol] + phenylalanine [cytosol]
   Genes: SLC7A6

2578. MAR05978
   citrulline [extracellular] + tyrosine [cytosol] → citrulline [cytosol] + tyrosine [extracellular]
   Genes: SLC7A9 and SLC7A6 and SLC3A1

2579. MAR05866
   citrulline [cytosol] + Na+ [extracellular] + tyrosine [extracellular] → citrulline [extracellular] + Na+ [cytosol] + tyrosine [cytosol]
   Genes: SLC7A6

2580. MAR05979
   citrulline [extracellular] + cysteine [cytosol] → citrulline [cytosol] + cysteine [extracellular]
   Genes: SLC7A9 and SLC7A6 and SLC3A1

2581. MAR05876
   citrulline [cytosol] + leucine [extracellular] + Na+ [extracellular] → citrulline [extracellular] + leucine [cytosol] + Na+ [cytosol]
   Genes: SLC7A6

2582. MAR05980
   citrulline [extracellular] + leucine [cytosol] → citrulline [cytosol] + leucine [extracellular]
   Genes: SLC7A9 and SLC7A6 and SLC3A1

2583. MAR05881
   citrulline [cytosol] + Na+ [extracellular] + proline [extracellular] → citrulline [extracellular] + Na+ [cytosol] + proline [cytosol]
   Genes: SLC7A6

2584. MAR05981
   citrulline [extracellular] + proline [cytosol] → citrulline [cytosol] + proline [extracellular]
   Genes: SLC7A9 and SLC7A6 and SLC3A1

2585. MAR05886
   asparagine [extracellular] + citrulline [cytosol] + Na+ [extracellular] → asparagine [cytosol] + citrulline [extracellular] + Na+ [cytosol]
   Genes: SLC7A6

2586. MAR05950
   asparagine [cytosol] + ornithine [extracellular] → asparagine [extracellular] + ornithine [cytosol]
   Genes: SLC7A9 and SLC7A6 and SLC3A1

2587. MAR05884
   asparagine [extracellular] + Na+ [extracellular] + ornithine [cytosol] → asparagine [cytosol] + Na+ [cytosol] + ornithine [extracellular]
   Genes: SLC7A6

2588. MAR05966
   asparagine [cytosol] + histidine [extracellular] → asparagine [extracellular] + histidine [cytosol]
   Genes: SLC7A9 and SLC7A6 and SLC3A1

2589. MAR05885
   asparagine [extracellular] + histidine [cytosol] + Na+ [extracellular] → asparagine [cytosol] + histidine [extracellular] + Na+ [cytosol]
   Genes: SLC7A6

2590. MAR05982
   asparagine [cytosol] + citrulline [extracellular] → asparagine [extracellular] + citrulline [cytosol]
   Genes: SLC7A9 and SLC7A6 and SLC3A1

2591. MAR06382_EXP_1
   asparagine [extracellular] + H+ [cytosol] + Na+ [extracellular] → asparagine [cytosol] + H+ [extracellular] + Na+ [cytosol]
   Genes: SLC38A5

2592. MAR06382_EXP_2
   asparagine [extracellular] + H+ [cytosol] + Na+ [extracellular] → asparagine [cytosol] + H+ [extracellular] + Na+ [cytosol]
   Genes: SLC38A1

2593. MAR06382_EXP_3
   asparagine [extracellular] + H+ [cytosol] + Na+ [extracellular] → asparagine [cytosol] + H+ [extracellular] + Na+ [cytosol]
   Genes: SLC38A2

2594. MAR06382_EXP_4
   asparagine [extracellular] + H+ [cytosol] + Na+ [extracellular] → asparagine [cytosol] + H+ [extracellular] + Na+ [cytosol]
   Genes: SLC38A4

2595. Transport of L-Asparagine by Atb0 Transporter
   asparagine [extracellular] + chloride [extracellular] + 2 Na+ [extracellular] → asparagine [cytosol] + chloride [cytosol] + 2 Na+ [cytosol]
   Genes: SLC6A14

2596. Asparagine Transport by B0At3
   asparagine [extracellular] + chloride [extracellular] + Na+ [extracellular] → asparagine [cytosol] + chloride [cytosol] + Na+ [cytosol]
   Genes: CLTRN and SLC6A18

2597. MAR05891
   citrulline [cytosol] + Na+ [extracellular] + valine [extracellular] → citrulline [extracellular] + Na+ [cytosol] + valine [cytosol]
   Genes: SLC7A6

2598. MAR05983
   citrulline [extracellular] + valine [cytosol] → citrulline [cytosol] + valine [extracellular]
   Genes: SLC7A9 and SLC7A6 and SLC3A1

2599. MAR05896
   citrulline [cytosol] + Na+ [extracellular] + threonine [extracellular] → citrulline [extracellular] + Na+ [cytosol] + threonine [cytosol]
   Genes: SLC7A6

2600. MAR05984
   citrulline [extracellular] + threonine [cytosol] → citrulline [cytosol] + threonine [extracellular]
   Genes: SLC7A9 and SLC7A6 and SLC3A1

2601. MAR05901
   citrulline [cytosol] + homoserine [extracellular] + Na+ [extracellular] → citrulline [extracellular] + homoserine [cytosol] + Na+ [cytosol]
   Genes: SLC7A6

2602. MAR05985
   citrulline [extracellular] + homoserine [cytosol] → citrulline [cytosol] + homoserine [extracellular]
   Genes: SLC7A9 and SLC7A6 and SLC3A1

2603. MAR05906
   citrulline [cytosol] + isoleucine [extracellular] + Na+ [extracellular] → citrulline [extracellular] + isoleucine [cytosol] + Na+ [cytosol]
   Genes: SLC7A6

2604. MAR05986
   citrulline [extracellular] + isoleucine [cytosol] → citrulline [cytosol] + isoleucine [extracellular]
   Genes: SLC7A9 and SLC7A6 and SLC3A1

2605. MAR06305
   citrulline [cytosol] + H+ [cytosol] + lysine [mitochondria] → citrulline [mitochondria] + H+ [mitochondria] + lysine [cytosol]
   Genes: SLC25A2

2606. MAR06316
   citrulline [mitochondria] + H+ [inner mitochondria] + histidine [cytosol] → citrulline [cytosol] + H+ [mitochondria] + histidine [mitochondria]
   Genes: SLC25A2

2607. MAR06315
   citrulline [cytosol] + H+ [inner mitochondria] + histidine [mitochondria] → citrulline [mitochondria] + H+ [mitochondria] + histidine [cytosol]
   Genes: SLC25A2

2608. MAR06317_EXP_1
   citrulline [mitochondria] + H+ [inner mitochondria] + ornithine [cytosol] → citrulline [cytosol] + H+ [mitochondria] + ornithine [mitochondria]
   Genes: SLC25A15

2609. MAR06318_EXP_1
   citrulline [cytosol] + H+ [cytosol] + ornithine [mitochondria] → citrulline [mitochondria] + H+ [mitochondria] + ornithine [cytosol]
   Genes: SLC25A15

2610. MAR06317_EXP_2
   citrulline [mitochondria] + H+ [inner mitochondria] + ornithine [cytosol] → citrulline [cytosol] + H+ [mitochondria] + ornithine [mitochondria]
   Genes: SLC25A2

2611. MAR06318_EXP_2
   citrulline [cytosol] + H+ [cytosol] + ornithine [mitochondria] → citrulline [mitochondria] + H+ [mitochondria] + ornithine [cytosol]
   Genes: SLC25A2

2612. MAR06327_EXP_1
   citrulline [mitochondria] + H+ [inner mitochondria] → citrulline [cytosol] + H+ [mitochondria]
   Genes: SLC25A15

2613. MAR07759
   citrulline [cytosol] ⇌ citrulline [Golgi apparatus]
   Genes: SFXN3

2614. MAR06327_EXP_2
   citrulline [mitochondria] + H+ [inner mitochondria] → citrulline [cytosol] + H+ [mitochondria]
   Genes: SLC25A2

2615. (reversible)
   lysine [extracellular] + ornithine [cytosol] → lysine [cytosol] + ornithine [extracellular]
   Genes: SLC7A6

2616. MAR05579_EXP_1
   lysine [cytosol] + ornithine [extracellular] → lysine [extracellular] + ornithine [cytosol]
   Genes: SLC7A6

2617. MAR05071
   lysine [extracellular] → lysine [cytosol]
   Genes: SLC7A2 or SLC38A4 or SLC7A1 or SLC7A3

2618. MAR05579_EXP_2
   lysine [cytosol] + ornithine [extracellular] → lysine [extracellular] + ornithine [cytosol]
   Genes: SLC7A5

2619. (reversible)
   lysine [extracellular] + ornithine [cytosol] → lysine [cytosol] + ornithine [extracellular]
   Genes: SLC7A5

2620. (reversible)
   histidine [extracellular] + lysine [cytosol] → histidine [cytosol] + lysine [extracellular]
   Genes: SLC7A6

2621. MAR05070
   histidine [cytosol] ⇌ histidine [extracellular]
   Genes: (SLC7A8 and SLC3A2) or SLC7A2 or SLC7A5 or SLC36A1 or SLC7A1 or SLC43A1 or SLC7A7 or SLC7A3 or SLC43A2

2622. MAR05333_EXP_1
   histidine [extracellular] + Na+ [extracellular] → histidine [cytosol] + Na+ [cytosol]
   Genes: SLC38A2

2623. MAR05580_EXP_1
   histidine [cytosol] + lysine [extracellular] → histidine [extracellular] + lysine [cytosol]
   Genes: SLC7A6

2624. MAR05333_EXP_2
   histidine [extracellular] + Na+ [extracellular] → histidine [cytosol] + Na+ [cytosol]
   Genes: SLC38A4

2625. MAR05580_EXP_2
   histidine [cytosol] + lysine [extracellular] → histidine [extracellular] + lysine [cytosol]
   Genes: SLC7A5

2626. MAR05335
   H+ [cytosol] + histidine [extracellular] + 2 Na+ [extracellular] → H+ [extracellular] + histidine [cytosol] + 2 Na+ [cytosol]
   Genes: SLC38A3

2627. MAR05585_EXP_1
   histidine [cytosol] + ornithine [extracellular] → histidine [extracellular] + ornithine [cytosol]
   Genes: SLC7A6

2628. (reversible)
   histidine [extracellular] + lysine [cytosol] → histidine [cytosol] + lysine [extracellular]
   Genes: SLC7A5

2629. MAR05585_EXP_2
   histidine [cytosol] + ornithine [extracellular] → histidine [extracellular] + ornithine [cytosol]
   Genes: SLC7A5

2630. (reversible)
   histidine [extracellular] + ornithine [cytosol] → histidine [cytosol] + ornithine [extracellular]
   Genes: SLC7A6

2631. MAR05830
   glycine [extracellular] + histidine [cytosol] + Na+ [extracellular] → glycine [cytosol] + histidine [extracellular] + Na+ [cytosol]
   Genes: SLC7A6

2632. MAR05460_EXP_1
   glycine [cytosol] + serine [extracellular] → glycine [extracellular] + serine [cytosol]
   Genes: SLC7A5

2633. MAR05320_EXP_1
   glycine [extracellular] + Na+ [extracellular] → glycine [cytosol] + Na+ [cytosol]
   Genes: SLC38A1

2634. MAR05460_EXP_2
   glycine [cytosol] + serine [extracellular] → glycine [extracellular] + serine [cytosol]
   Genes: SLC7A10

2635. MAR05320_EXP_2
   glycine [extracellular] + Na+ [extracellular] → glycine [cytosol] + Na+ [cytosol]
   Genes: SLC38A2

2636. MAR05460_EXP_3
   glycine [cytosol] + serine [extracellular] → glycine [extracellular] + serine [cytosol]
   Genes: SLC3A2

2637. MAR05320_EXP_3
   glycine [extracellular] + Na+ [extracellular] → glycine [cytosol] + Na+ [cytosol]
   Genes: SLC38A4

2638. MAR05461
   glycine [cytosol] + methionine [extracellular] → glycine [extracellular] + methionine [cytosol]
   Genes: SLC7A5

2639. MAR05320_EXP_4
   glycine [extracellular] + Na+ [extracellular] → glycine [cytosol] + Na+ [cytosol]
   Genes: SLC6A19

2640. MAR05462
   glycine [cytosol] + tryptophan [extracellular] → glycine [extracellular] + tryptophan [cytosol]
   Genes: SLC7A5

2641. (reversible)
   glycine [extracellular] + serine [cytosol] → glycine [cytosol] + serine [extracellular]
   Genes: SLC7A5

2642. MAR05463
   glycine [cytosol] + phenylalanine [extracellular] → glycine [extracellular] + phenylalanine [cytosol]
   Genes: SLC7A5

2643. (reversible)
   glycine [extracellular] + serine [cytosol] → glycine [cytosol] + serine [extracellular]
   Genes: SLC7A10

2644. MAR05464
   glycine [cytosol] + tyrosine [extracellular] → glycine [extracellular] + tyrosine [cytosol]
   Genes: SLC7A5

2645. (reversible)
   glycine [extracellular] + serine [cytosol] → glycine [cytosol] + serine [extracellular]
   Genes: SLC3A2

2646. MAR05466
   glycine [cytosol] + leucine [extracellular] → glycine [extracellular] + leucine [cytosol]
   Genes: SLC7A5

2647. (reversible)
   glycine [extracellular] + methionine [cytosol] → glycine [cytosol] + methionine [extracellular]
   Genes: SLC7A5

2648. MAR05467
   glycine [cytosol] + proline [extracellular] → glycine [extracellular] + proline [cytosol]
   Genes: SLC7A5

2649. (reversible)
   glycine [extracellular] + tryptophan [cytosol] → glycine [cytosol] + tryptophan [extracellular]
   Genes: SLC7A5

2650. MAR05469
   glycine [cytosol] + valine [extracellular] → glycine [extracellular] + valine [cytosol]
   Genes: SLC7A5

2651. (reversible)
   glycine [extracellular] + phenylalanine [cytosol] → glycine [cytosol] + phenylalanine [extracellular]
   Genes: SLC7A5

2652. MAR05470_EXP_1
   glycine [cytosol] + threonine [extracellular] → glycine [extracellular] + threonine [cytosol]
   Genes: SLC7A5

2653. (reversible)
   glycine [extracellular] + tyrosine [cytosol] → glycine [cytosol] + tyrosine [extracellular]
   Genes: SLC7A5

2654. MAR05470_EXP_2
   glycine [cytosol] + threonine [extracellular] → glycine [extracellular] + threonine [cytosol]
   Genes: SLC7A10

2655. (reversible)
   glycine [extracellular] + proline [cytosol] → glycine [cytosol] + proline [extracellular]
   Genes: SLC7A5

2656. MAR05470_EXP_3
   glycine [cytosol] + threonine [extracellular] → glycine [extracellular] + threonine [cytosol]
   Genes: SLC3A2

2657. (reversible)
   glycine [extracellular] + valine [cytosol] → glycine [cytosol] + valine [extracellular]
   Genes: SLC7A5

2658. MAR05471
   glycine [cytosol] + homoserine [extracellular] → glycine [extracellular] + homoserine [cytosol]
   Genes: SLC7A5

2659. (reversible)
   glycine [extracellular] + threonine [cytosol] → glycine [cytosol] + threonine [extracellular]
   Genes: SLC7A5

2660. MAR05472
   glycine [cytosol] + isoleucine [extracellular] → glycine [extracellular] + isoleucine [cytosol]
   Genes: SLC7A5

2661. (reversible)
   glycine [extracellular] + threonine [cytosol] → glycine [cytosol] + threonine [extracellular]
   Genes: SLC7A10

2662. MAR05632_EXP_1
   glycine [cytosol] + Na+ [extracellular] + serine [extracellular] → glycine [extracellular] + Na+ [cytosol] + serine [cytosol]
   Genes: SLC7A6

2663. (reversible)
   glycine [extracellular] + threonine [cytosol] → glycine [cytosol] + threonine [extracellular]
   Genes: SLC3A2

2664. MAR05632_EXP_2
   glycine [cytosol] + Na+ [extracellular] + serine [extracellular] → glycine [extracellular] + Na+ [cytosol] + serine [cytosol]
   Genes: SLC7A5

2665. (reversible)
   glycine [extracellular] + homoserine [cytosol] → glycine [cytosol] + homoserine [extracellular]
   Genes: SLC7A5

2666. MAR05647_EXP_1
   glycine [cytosol] + methionine [extracellular] + Na+ [extracellular] → glycine [extracellular] + methionine [cytosol] + Na+ [cytosol]
   Genes: SLC7A6

2667. (reversible)
   glycine [extracellular] + isoleucine [cytosol] → glycine [cytosol] + isoleucine [extracellular]
   Genes: SLC7A5

2668. MAR05647_EXP_2
   glycine [cytosol] + methionine [extracellular] + Na+ [extracellular] → glycine [extracellular] + methionine [cytosol] + Na+ [cytosol]
   Genes: SLC7A5

2669. MAR05589_EXP_1
   glycine [extracellular] + Na+ [extracellular] + serine [cytosol] → glycine [cytosol] + Na+ [cytosol] + serine [extracellular]
   Genes: SLC7A6

2670. MAR05662_EXP_1
   glycine [cytosol] + Na+ [extracellular] + tryptophan [extracellular] → glycine [extracellular] + Na+ [cytosol] + tryptophan [cytosol]
   Genes: SLC7A6

2671. MAR05589_EXP_2
   glycine [extracellular] + Na+ [extracellular] + serine [cytosol] → glycine [cytosol] + Na+ [cytosol] + serine [extracellular]
   Genes: SLC7A5

2672. MAR05662_EXP_2
   glycine [cytosol] + Na+ [extracellular] + tryptophan [extracellular] → glycine [extracellular] + Na+ [cytosol] + tryptophan [cytosol]
   Genes: SLC7A5

2673. MAR05590_EXP_1
   glycine [extracellular] + methionine [cytosol] + Na+ [extracellular] → glycine [cytosol] + methionine [extracellular] + Na+ [cytosol]
   Genes: SLC7A6

2674. MAR05677
   glycine [cytosol] + Na+ [extracellular] + phenylalanine [extracellular] → glycine [extracellular] + Na+ [cytosol] + phenylalanine [cytosol]
   Genes: SLC7A6

2675. MAR05590_EXP_2
   glycine [extracellular] + methionine [cytosol] + Na+ [extracellular] → glycine [cytosol] + methionine [extracellular] + Na+ [cytosol]
   Genes: SLC7A5

2676. MAR05692
   glycine [cytosol] + Na+ [extracellular] + tyrosine [extracellular] → glycine [extracellular] + Na+ [cytosol] + tyrosine [cytosol]
   Genes: SLC7A6

2677. MAR05591_EXP_1
   glycine [extracellular] + Na+ [extracellular] + tryptophan [cytosol] → glycine [cytosol] + Na+ [cytosol] + tryptophan [extracellular]
   Genes: SLC7A6

2678. MAR05722
   glycine [cytosol] + leucine [extracellular] + Na+ [extracellular] → glycine [extracellular] + leucine [cytosol] + Na+ [cytosol]
   Genes: SLC7A6

2679. MAR05591_EXP_2
   glycine [extracellular] + Na+ [extracellular] + tryptophan [cytosol] → glycine [cytosol] + Na+ [cytosol] + tryptophan [extracellular]
   Genes: SLC7A5

2680. MAR05737
   glycine [cytosol] + Na+ [extracellular] + proline [extracellular] → glycine [extracellular] + Na+ [cytosol] + proline [cytosol]
   Genes: SLC7A6

2681. MAR05592_EXP_1
   glycine [extracellular] + Na+ [extracellular] + phenylalanine [cytosol] → glycine [cytosol] + Na+ [cytosol] + phenylalanine [extracellular]
   Genes: SLC7A6

2682. MAR05767
   glycine [cytosol] + Na+ [extracellular] + valine [extracellular] → glycine [extracellular] + Na+ [cytosol] + valine [cytosol]
   Genes: SLC7A6

2683. MAR05592_EXP_2
   glycine [extracellular] + Na+ [extracellular] + phenylalanine [cytosol] → glycine [cytosol] + Na+ [cytosol] + phenylalanine [extracellular]
   Genes: SLC7A5